Organism: Mus musculus
Category: Metabolic
Propagated by homology from PW024576

Summary
A triglyceride (TG, triacylglycerol, TAG, or triacylglyceride) is an ester derived from glycerol and three fatty acids. Triglycerides are the main constituents of body fat in humans and other animals, as well as vegetable fat. They are also present in the blood to enable the bidirectional transference of adipose fat and blood glucose from the liver, and are a major component of human skin oils. (Wikipedia) De novo biosynthesis of triglycerides is also known as the phosphatidic acid pathway, and it is mainly associated with the liver and adipose tissue. All membrane-localized enzymes are coloured dark green in the image. First, dihydroxyacetone phosphate (or glycerone phosphate) from glycolysis is used by the cytosolic enzyme glycerol-3-phosphate dehydrogenase [NAD(+)] to synthesize sn-glycerol 3-phosphate. Second, the mitochondrial outer membrane enzyme glycerol-3-phosphate acyltransferase esterifies an acyl-group to the sn-1 position of sn-glycerol 3-phosphate to form 1-acyl-sn-glycerol 3-phosphate (lysophosphatidic acid or LPA). The next three steps are localized to the endoplasmic reticulum membrane. The enzyme 1-acyl-sn-glycerol-3-phosphate acyltransferase converts LPA into phosphatidic acid (1,2-diacyl-sn-glycerol 3-phosphate) by esterifying an acyl-group to the sn-2 position of the glycerol backbone. Next, magnesium-dependent phosphatidate phosphatase catalyzes the conversion of phosphatidic acid into diacylglycerol. Last, the enzyme diacylglycerol O-acyltransferase synthesizes triacylglycerol from diacylglycerol and a fatty acyl-CoA.

Proteins
Glycerol-3-phosphate dehydrogenase [NAD(+)], cytoplasmic (Gpd1, P13707); Glycerol-3-phosphate dehydrogenase [NAD(+)], cytoplasmic (Gpd1, Q5DTS5); Glycerol-3-phosphate acyltransferase; 1-acyl-sn-glycerol-3-phosphate acyltransferase

Genes in the diagram
Gpam, Agpat1, Lpin1, Dgat1

Metabolites
Coenzyme A; DG(22:1(13Z)/18:3(9Z,12Z,15Z)/0:0); Dihydroxyacetone phosphate; Erucoyl-CoA; Glycerol 3-phosphate; Hydrogen Ion; LysoPA(22:1(13Z)/0:0); NAD; NADH; PA(22:1(13Z)/18:3(9Z,12Z,15Z)); Phosphate; TG(22:1(13Z)/18:3(9Z,12Z,15Z)/18:3(9Z,12Z,15Z)); Water; α-Linolenoyl-CoA

Reactions among these elements
1. Dihydroxyacetone phosphate + NADH => Glycerol 3-phosphate + NAD; catalysed by Glycerol-3-phosphate dehydrogenase [NAD(+)], cytoplasmic (Gpd1)
2. Erucoyl-CoA + Glycerol 3-phosphate => Coenzyme A + LysoPA(22:1(13Z)/0:0); catalysed by Glycerol-3-phosphate acyltransferase (Gpam)
3. LysoPA(22:1(13Z)/0:0) + α-Linolenoyl-CoA => Coenzyme A + PA(22:1(13Z)/18:3(9Z,12Z,15Z)); catalysed by 1-Acyl-sn-glycerol-3-phosphate acyltransferase
4. PA(22:1(13Z)/18:3(9Z,12Z,15Z)) + Water => DG(22:1(13Z)/18:3(9Z,12Z,15Z)/0:0) + Phosphate; catalysed by Phosphatidate phosphatase
5. DG(22:1(13Z)/18:3(9Z,12Z,15Z)/0:0) + α-Linolenoyl-CoA => TG(22:1(13Z)/18:3(9Z,12Z,15Z)/18:3(9Z,12Z,15Z)) + Coenzyme A; catalysed by Diacylglycerol O-acyltransferase

Pathway: De Novo Triacylglycerol Biosynthesis TG(22:1(13Z)/18:3(9Z,12Z,15Z)/18:3(9Z,12Z,15Z)) (PW138708)